A KEGG organism pathway
Organism: Etheostoma cragini (Arkansas darter) (Eukaryotes > Animals > Fishes > other Teleostei)
The steps and any description are KEGG's general ones. This genome's genes are matched to them by orthology.

Reaction sequence 1:
1) Glycine => 5-Aminolevulinate. Succinyl-CoA + Glycine <=> 5-Aminolevulinate + CoA + CO2 (R00830, EC 2.3.1.37). Catalysed by 5-aminolevulinate synthase: alas1 (117943032), alas2 (117947295), 117948222.
2) 5-Aminolevulinate => Porphobilinogen. 2 5-Aminolevulinate <=> Porphobilinogen + 2 H2O (R00036, EC 4.2.1.24). Catalysed by porphobilinogen synthase: alad (117959795).
3) Porphobilinogen => Hydroxymethylbilane. 4 Porphobilinogen + H2O <=> Hydroxymethylbilane + 4 Ammonia (R00084, EC 2.5.1.61). Catalysed by hydroxymethylbilane synthase: 117941988.
4) Hydroxymethylbilane => Uroporphyrinogen III. Hydroxymethylbilane <=> Uroporphyrinogen III + H2O (R03165, EC 4.2.1.75). Catalysed by uroporphyrinogen-III synthase: uros (117937031).
5) Uroporphyrinogen III => Coproporphyrinogen III. Uroporphyrinogen III <=> Coproporphyrinogen III + 4 CO2 (R03197, EC 4.1.1.37). Catalysed by uroporphyrinogen decarboxylase: urod (117954557).
6) Coproporphyrinogen III => Protoporphyrinogen IX. Coproporphyrinogen III + Oxygen <=> Protoporphyrinogen IX + 2 CO2 + 2 H2O (R03220, EC 1.3.3.3). Catalysed by coproporphyrinogen III oxidase: cpox (117950653).
7) Protoporphyrinogen IX => Protoporphyrin. Protoporphyrinogen IX + 3 Oxygen <=> Protoporphyrin + 3 Hydrogen peroxide (R03222, EC 1.3.3.4). Catalysed by protoporphyrinogen/coproporphyrinogen III oxidase: ppox (117946637).
8) Protoporphyrin => Heme. Protoporphyrin + Fe2+ <=> Heme + 2 H+ (R00310, EC 4.98.1.1). Catalysed by protoporphyrin/coproporphyrin ferrochelatase: fech (117959025).

Reaction sequence 2:
1) L-Tryptophan => L-Formylkynurenine. L-Tryptophan + Oxygen <=> L-Formylkynurenine (R00678, EC 1.13.11.11, 1.13.11.52). Catalysed by tryptophan 2,3-dioxygenase: tdo2a (117951735); indoleamine 2,3-dioxygenase: ido1 (117944249), 117960787.
2) L-Formylkynurenine => L-Kynurenine. L-Formylkynurenine + H2O <=> Formate + L-Kynurenine (R01959, EC 3.5.1.9). Catalysed by arylformamidase: afmid (117936676).
3) L-Kynurenine => 3-Hydroxy-L-kynurenine. L-Kynurenine + Oxygen + NADPH + H+ <=> 3-Hydroxy-L-kynurenine + NADP+ + H2O (R01960, EC 1.14.13.9). Catalysed by kynurenine 3-monooxygenase: 117960945.
4) 3-Hydroxy-L-kynurenine => 3-Hydroxyanthranilate. 3-Hydroxy-L-kynurenine + H2O <=> 3-Hydroxyanthranilate + L-Alanine (R02668, EC 3.7.1.3). Catalysed by kynureninase: kynu (117939495).
5) 3-Hydroxyanthranilate => 2-Amino-3-carboxymuconate semialdehyde. 3-Hydroxyanthranilate + Oxygen <=> 2-Amino-3-carboxymuconate semialdehyde (R02665, EC 1.13.11.6). Catalysed by 3-hydroxyanthranilate 3,4-dioxygenase: haao (117960719).
6) 2-Amino-3-carboxymuconate semialdehyde => Quinolinate. Quinolinate + H2O <=> 2-Amino-3-carboxymuconate semialdehyde (R04293). Non-enzymatic.
7) Quinolinate => Nicotinate D-ribonucleotide. Nicotinate D-ribonucleotide + Diphosphate + CO2 <=> Quinolinate + 5-Phospho-alpha-D-ribose 1-diphosphate (R03348, EC 2.4.2.19). Catalysed by nicotinate-nucleotide pyrophosphorylase (carboxylating): 117936314.
8) Nicotinate D-ribonucleotide => Deamino-NAD+. ATP + Nicotinate D-ribonucleotide <=> Diphosphate + Deamino-NAD+ (R03005, EC 2.7.7.1, 2.7.7.18). Catalysed by nicotinamide mononucleotide adenylyltransferase: nmnat1 (117948080), nmnat2 (117953903), 117954041.
9) Deamino-NAD+ => NAD+. ATP + Deamino-NAD+ + L-Glutamine + H2O <=> AMP + Diphosphate + NAD+ + L-Glutamate (R00257, EC 6.3.5.1). Catalysed by NAD+ synthase (glutamine-hydrolysing): nadsyn1 (117942367).

Reaction sequence 3 (genes listed for only part of it):
1) 4-Hydroxybenzoate + all-trans-Polyprenyl diphosphate => 4-Hydroxy-3-polyprenylbenzoate. all-trans-Polyprenyl diphosphate + 4-Hydroxybenzoate <=> 4-Hydroxy-3-polyprenylbenzoate + Diphosphate (R05000, EC 2.5.1.39). Catalysed by 4-hydroxybenzoate polyprenyltransferase: coq2 (117945260).
2) 4-Hydroxy-3-polyprenylbenzoate => 3,4-Dihydroxy-5-polyprenylbenzoate. 4-Hydroxy-3-polyprenylbenzoate + 2 Reduced [2Fe-2S] ferredoxin + Oxygen + 2 H+ <=> 3,4-Dihydroxy-5-polyprenylbenzoate + 2 Oxidized [2Fe-2S] ferredoxin + H2O (R08770, EC 1.14.15.45). Catalysed by 4-hydroxy-3-polyprenylbenzoate 5-hydroxylase / 2-methoxy-6-polyprenylphenol 4-hydroxylase: coq6 (117935790).
3) 3,4-Dihydroxy-5-polyprenylbenzoate => 3-Methoxy-4-hydroxy-5-polyprenylbenzoate. 3,4-Dihydroxy-5-polyprenylbenzoate + S-Adenosyl-L-methionine <=> 3-Methoxy-4-hydroxy-5-polyprenylbenzoate + S-Adenosyl-L-homocysteine (R08771, EC 2.1.1.114). Catalysed by polyprenyldihydroxybenzoate methyltransferase / 3-demethylubiquinol 3-O-methyltransferase: coq3 (117946157).
4) 3-Methoxy-4-hydroxy-5-polyprenylbenzoate => 2-Polyprenyl-6-methoxyphenol. 3-Methoxy-4-hydroxy-5-polyprenylbenzoate <=> 2-Polyprenyl-6-methoxyphenol + CO2 (R08772, EC 4.1.1.130). Catalysed by 4-hydroxy-3-methoxy-5-polyprenylbenzoate decarboxylase: coq4 (117958920).
5) 2-Polyprenyl-6-methoxyphenol => 2-Methoxy-6-all-trans-polyprenyl-1,4-benzoquinol. 2-Polyprenyl-6-methoxyphenol + 2 Reduced [2Fe-2S] ferredoxin + Oxygen + 2 H+ <=> 2-Methoxy-6-all-trans-polyprenyl-1,4-benzoquinol + 2 Oxidized [2Fe-2S] ferredoxin + H2O (R13426, EC 1.14.15.46). Catalysed by 4-hydroxy-3-polyprenylbenzoate 5-hydroxylase / 2-methoxy-6-polyprenylphenol 4-hydroxylase: coq6.
6) 2-Methoxy-6-all-trans-polyprenyl-1,4-benzoquinol => 5-Methoxy-2-methyl-3-(all-trans-polyprenyl)benzene-1,4-diol. S-Adenosyl-L-methionine + 2-Methoxy-6-all-trans-polyprenyl-1,4-benzoquinol <=> S-Adenosyl-L-homocysteine + 5-Methoxy-2-methyl-3-(all-trans-polyprenyl)benzene-1,4-diol (R09737, EC 2.1.1.201). Catalysed by 2-methoxy-6-polyprenyl-1,4-benzoquinol methylase: coq5 (117944478).
7) 5-Methoxy-2-methyl-3-(all-trans-polyprenyl)benzene-1,4-diol => 2-Polyprenyl-3-methyl-6-methoxy-1,4-benzoquinone. Reaction R13456. No gene is listed for this step.
8) 2-Polyprenyl-3-methyl-6-methoxy-1,4-benzoquinone => 2-Polyprenyl-3-methyl-5-hydroxy-6-methoxy-1,4-benzoquinone. 2-Polyprenyl-3-methyl-6-methoxy-1,4-benzoquinone + NADH + Oxygen <=> 2-Polyprenyl-3-methyl-5-hydroxy-6-methoxy-1,4-benzoquinone + NAD+ + H2O (R13408, EC 1.14.13.253). Catalysed by 3-demethoxyubiquinone 3-hydroxylase (NADH): coq7 (117961458).
9) 2-Polyprenyl-3-methyl-5-hydroxy-6-methoxy-1,4-benzoquinone => Ubiquinone. 2-Polyprenyl-3-methyl-5-hydroxy-6-methoxy-1,4-benzoquinone + S-Adenosyl-L-methionine <=> Ubiquinone + S-Adenosyl-L-homocysteine (R08781, EC 2.1.1.64). Catalysed by polyprenyldihydroxybenzoate methyltransferase / 3-demethylubiquinol 3-O-methyltransferase: coq3.

Reaction sequence 4:
1) IMP => N6-(1,2-Dicarboxyethyl)-AMP. GTP + IMP + L-Aspartate <=> GDP + Orthophosphate + N6-(1,2-Dicarboxyethyl)-AMP (R01135, EC 6.3.4.4). Catalysed by adenylosuccinate synthase: adss1 (117936380), adss2l (117955068), 117959970.
2) N6-(1,2-Dicarboxyethyl)-AMP => AMP. N6-(1,2-Dicarboxyethyl)-AMP <=> Fumarate + AMP (R01083, EC 4.3.2.2). Catalysed by adenylosuccinate lyase: adsl (117957762).
3) AMP => ADP. ATP + AMP <=> 2 ADP (R00127, EC 2.7.4.3). Catalysed by adenylate kinase: ak7b (117935886), ak8 (117945026), ak4 (117950259), ak5 (117954428), ak2 (117956606), ak1 (117959801), ak7a (117961743); adenylate kinase: ak6 (117944545); adenylate/nucleoside-diphosphate kinase: ak9 (117961425). Alternatively: Nucleoside triphosphate + AMP <=> NDP + ADP (R00333, EC 2.7.4.10). Catalysed by nucleoside-triphosphate--adenylate kinase: ak3 (117959625).
4) ADP => ATP. ATP + NDP <=> ADP + Nucleoside triphosphate (R00331, EC 2.7.4.6). Catalysed by nucleoside-diphosphate kinase: 117937252, nme7 (117950587), nme4 (117957669), nme3 (117957959), nme6 (117961414); adenylate/nucleoside-diphosphate kinase: ak9.

Reaction sequence 5:
1) UMP <=> UDP. ATP + UMP <=> ADP + UDP (R00158, EC 2.7.4.14). Catalysed by UMP-CMP kinase: cmpk1 (117953764); UMP-CMP kinase 2, mitochondrial: cmpk2 (117936346).
2) UDP <=> UTP. ATP + UDP <=> ADP + UTP (R00156, EC 2.7.4.6). Catalysed by nucleoside-diphosphate kinase: 117937252, nme7, nme4, nme3, nme6; adenylate/nucleoside-diphosphate kinase: ak9.
3) UTP => CTP. ATP + UTP + Ammonia <=> ADP + Orthophosphate + CTP (R00571, EC 6.3.4.2). Catalysed by CTP synthase: 117946541, ctps1a (117956811). Alternatively: ATP + UTP + L-Glutamine + H2O <=> ADP + Orthophosphate + CTP + L-Glutamate (R00573, EC 6.3.4.2). Catalysed by CTP synthase: 117946541, ctps1a.
4) CTP <=> CDP. ATP + CDP <=> ADP + CTP (R00570, EC 2.7.4.6). Catalysed by nucleoside-diphosphate kinase: 117937252, nme7, nme4, nme3, nme6; adenylate/nucleoside-diphosphate kinase: ak9.

Reaction sequence 6:
1) Tetrahydrofolate => 5,10-Methylenetetrahydrofolate. 5,10-Methylenetetrahydrofolate + Glycine + H2O <=> Tetrahydrofolate + L-Serine (R00945, EC 2.1.2.1). Catalysed by glycine hydroxymethyltransferase: shmt2 (117943396), shmt1 (117958049).
2) 5,10-Methylenetetrahydrofolate <=> 5,10-Methenyltetrahydrofolate. 5,10-Methylenetetrahydrofolate + NADP+ <=> 5,10-Methenyltetrahydrofolate + NADPH (R01220, EC 1.5.1.5). Catalysed by methylenetetrahydrofolate dehydrogenase (NADP+) / methenyltetrahydrofolate cyclohydrolase / formyltetrahydrofolate synthetase: mthfd1b (117935578). Alternatively: 5,10-Methylenetetrahydrofolate + NAD+ <=> 5,10-Methenyltetrahydrofolate + NADH (R01218, EC 1.5.1.15). Catalysed by methylenetetrahydrofolate dehydrogenase(NAD+) / 5,10-methenyltetrahydrofolate cyclohydrolase: mthfd2 (117944702), 117945331.
3) 5,10-Methenyltetrahydrofolate <=> 10-Formyltetrahydrofolate. 5,10-Methenyltetrahydrofolate + H2O <=> 10-Formyltetrahydrofolate + H+ (R01655, EC 3.5.4.9). Catalysed by methylenetetrahydrofolate dehydrogenase (NADP+) / methenyltetrahydrofolate cyclohydrolase / formyltetrahydrofolate synthetase: mthfd1b; methylenetetrahydrofolate dehydrogenase(NAD+) / 5,10-methenyltetrahydrofolate cyclohydrolase: mthfd2, 117945331.
4) 10-Formyltetrahydrofolate => Tetrahydrofolate. Tetrahydrofolate + Formate + ATP <=> ADP + Orthophosphate + 10-Formyltetrahydrofolate (R00943, EC 6.3.4.3). Catalysed by methylenetetrahydrofolate dehydrogenase (NADP+) / methenyltetrahydrofolate cyclohydrolase / formyltetrahydrofolate synthetase: mthfd1b; monofunctional C1-tetrahydrofolate synthase, mitochondrial: mthfd1l (117961440).

Reaction sequence 7:
1) Pantothenate => D-4'-Phosphopantothenate. ATP + Pantothenate <=> ADP + D-4'-Phosphopantothenate (R03018, EC 2.7.1.33). Catalysed by type II pantothenate kinase: pank2 (117935774), pank1a (117960729).
2) D-4'-Phosphopantothenate => (R)-4'-Phosphopantothenoyl-L-cysteine. ATP + D-4'-Phosphopantothenate + L-Cysteine <=> AMP + Diphosphate + (R)-4'-Phosphopantothenoyl-L-cysteine (R04230, EC 6.3.2.51). Catalysed by phosphopantothenate---cysteine ligase (ATP): ppcs (117943155).
3) (R)-4'-Phosphopantothenoyl-L-cysteine => Pantetheine 4'-phosphate. (R)-4'-Phosphopantothenoyl-L-cysteine <=> Pantetheine 4'-phosphate + CO2 (R03269, EC 4.1.1.36). Catalysed by phosphopantothenoylcysteine decarboxylase: ppcdc (117948421).
4) Pantetheine 4'-phosphate => Dephospho-CoA. ATP + Pantetheine 4'-phosphate <=> Diphosphate + Dephospho-CoA (R03035, EC 2.7.7.3). Catalysed by phosphopantetheine adenylyltransferase / dephospho-CoA kinase: coasy (117936493).
5) Dephospho-CoA => CoA. ATP + Dephospho-CoA <=> ADP + CoA (R00130, EC 2.7.1.24). Catalysed by dephospho-CoA kinase: dcakd (117936496); phosphopantetheine adenylyltransferase / dephospho-CoA kinase: coasy.

Reaction sequence 8:
1) L-Glutamate => gamma-L-Glutamyl-L-cysteine. ATP + L-Glutamate + L-Cysteine <=> ADP + Orthophosphate + gamma-L-Glutamyl-L-cysteine (R00894, EC 6.3.2.2). Catalysed by glutamate---cysteine ligase catalytic subunit: gclc (117960222); glutamate---cysteine ligase regulatory subunit: gclm (117950727).
2) gamma-L-Glutamyl-L-cysteine => Glutathione. ATP + gamma-L-Glutamyl-L-cysteine + Glycine <=> ADP + Orthophosphate + Glutathione (R00497, EC 6.3.2.3). Catalysed by glutathione synthase: gss (117948019).

Reaction sequence 9:
1) L-Glutamine => Carbamoyl phosphate. 2 ATP + L-Glutamine + HCO3- + H2O <=> 2 ADP + Orthophosphate + L-Glutamate + Carbamoyl phosphate (R00575, EC 6.3.5.5). Catalysed by carbamoyl-phosphate synthase / aspartate carbamoyltransferase / dihydroorotase: cad (117961481).
2) Carbamoyl phosphate => N-Carbamoyl-L-aspartate. Carbamoyl phosphate + L-Aspartate <=> Orthophosphate + N-Carbamoyl-L-aspartate (R01397, EC 2.1.3.2). Catalysed by carbamoyl-phosphate synthase / aspartate carbamoyltransferase / dihydroorotase: cad.
3) N-Carbamoyl-L-aspartate => (S)-Dihydroorotate. (S)-Dihydroorotate + H2O <=> N-Carbamoyl-L-aspartate (R01993, EC 3.5.2.3). Catalysed by carbamoyl-phosphate synthase / aspartate carbamoyltransferase / dihydroorotase: cad.
4) (S)-Dihydroorotate => Orotate. (S)-Dihydroorotate + Quinone <=> Orotate + Hydroquinone (R01868, EC 1.3.5.2). Catalysed by dihydroorotate dehydrogenase: dhodh (117950851).
5) Orotate + 5-Phospho-alpha-D-ribose 1-diphosphate => Orotidine 5'-phosphate. Orotidine 5'-phosphate + Diphosphate <=> Orotate + 5-Phospho-alpha-D-ribose 1-diphosphate (R01870, EC 2.4.2.10). Catalysed by uridine monophosphate synthetase: umps (117953002).
6) Orotidine 5'-phosphate => UMP. Orotidine 5'-phosphate <=> UMP + CO2 (R00965, EC 4.1.1.23). Catalysed by uridine monophosphate synthetase: umps.

Reaction sequence 10 (genes listed for only part of it):
1) L-Glutamyl-tRNA(Glu) => (S)-4-Amino-5-oxopentanoate. Reaction R04109. No gene is listed for this step.
2) (S)-4-Amino-5-oxopentanoate => 5-Aminolevulinate. Reaction R02272. No gene is listed for this step.
3) 5-Aminolevulinate => Porphobilinogen. Reaction R00036 (alad), as in step 2 of reaction sequence 1.
4) Porphobilinogen => Hydroxymethylbilane. Reaction R00084 (117941988), as in step 3 of reaction sequence 1.
5) Hydroxymethylbilane => Uroporphyrinogen III. Reaction R03165 (uros), as in step 4 of reaction sequence 1.
6) Uroporphyrinogen III => Coproporphyrinogen III. Reaction R03197 (urod), as in step 5 of reaction sequence 1.
7) Coproporphyrinogen III => Coproporphyrin III. Coproporphyrinogen III + 3 Oxygen <=> Coproporphyrin III + 3 Hydrogen peroxide (R04178, EC 1.3.3.15). Catalysed by protoporphyrinogen/coproporphyrinogen III oxidase: ppox.
8) Coproporphyrin III => Fe-coproporphyrin III. Fe-coproporphyrin III + 2 H+ <=> Coproporphyrin III + Fe2+ (R11329, EC 4.99.1.9). Catalysed by protoporphyrin/coproporphyrin ferrochelatase: fech.
9) Fe-coproporphyrin III => Heme. Reaction R11522. No gene is listed for this step.

Reaction sequence 11 (genes listed for only part of it):
1) D-Glucose 1-phosphate => UDP-glucose. UTP + D-Glucose 1-phosphate <=> Diphosphate + UDP-glucose (R00289, EC 2.7.7.9). Catalysed by UTP--glucose-1-phosphate uridylyltransferase: 117956986, ugp2b (117960074).
2) UDP-glucose => UDP-glucuronate. UDP-glucose + H2O + 2 NAD+ <=> UDP-glucuronate + 2 NADH + 2 H+ (R00286, EC 1.1.1.22). Catalysed by UDPglucose 6-dehydrogenase: ugdh (117936035).
3) UDP-glucuronate => beta-D-Glucuronoside. UDP-glucuronate + ROH <=> UDP + beta-D-Glucuronoside (R01383, EC 2.4.1.17). Catalysed by glucuronosyltransferase: 117934781, 117934783, 117936810, 117944407, 117944570, ugt2b3 (117945533), 117949182, 117949188, 117949195, 117949640, 117952652, 117954803, ugt5d1 (117955866).
4) beta-D-Glucuronoside => D-Glucuronate. H2O + beta-D-Glucuronoside <=> D-Glucuronate + Alcohol (R01478, EC 3.2.1.31). Catalysed by beta-glucuronidase: gusb (117956084).
5) D-Glucuronate => L-Gulonate. L-Gulonate + NADP+ <=> D-Glucuronate + NADPH + H+ (R01481, EC 1.1.1.2). Catalysed by alcohol dehydrogenase (NADP+): akr1a1a (117945230), akr1a1b (117949878).
6) L-Gulonate => L-Gulono-1,4-lactone. Reaction R02933. No gene is listed for this step.
7) L-Gulono-1,4-lactone => Ascorbate. Reaction R03184 then R00647 or R10053. No gene is listed for this step.

Reaction sequence 12 (genes listed for only part of it):
1) L-Aspartate => Iminoaspartate. L-Aspartate + NAD+ <=> Iminoaspartate + NADH + H+ (R07410, EC 1.4.1.21). Catalysed by aspartate dehydrogenase: aspdh (117958356). Alternatively: L-Aspartate + NADP+ <=> Iminoaspartate + NADPH + H+ (R07407, EC 1.4.1.21). Catalysed by aspartate dehydrogenase: aspdh.
2) Iminoaspartate => Quinolinate. Reaction R04292. No gene is listed for this step.
3) Quinolinate => Nicotinate D-ribonucleotide. Reaction R03348 (117936314), as in step 7 of reaction sequence 2.
4) Nicotinate D-ribonucleotide => Deamino-NAD+. Reaction R03005 (nmnat1, nmnat2, 117954041), as in step 8 of reaction sequence 2.
5) Deamino-NAD+ => NAD+. Reaction R00257 (nadsyn1), as in step 9 of reaction sequence 2.

Reaction sequence 13 (genes listed for only part of it):
1) GTP => (8S)-3',8-Cyclo-7,8-dihydroguanosine 5'-triphosphate. GTP + S-Adenosyl-L-methionine + Reduced acceptor <=> (8S)-3',8-Cyclo-7,8-dihydroguanosine 5'-triphosphate + 5'-Deoxyadenosine + L-Methionine + Acceptor (R09394, EC 4.1.99.22). Catalysed by GTP 3',8-cyclase / cyclic pyranopterin monophosphate synthase: mocs1 (117935326).
2) (8S)-3',8-Cyclo-7,8-dihydroguanosine 5'-triphosphate => Precursor Z. (8S)-3',8-Cyclo-7,8-dihydroguanosine 5'-triphosphate + H2O <=> Precursor Z + Diphosphate (R11372, EC 4.6.1.17). Catalysed by GTP 3',8-cyclase / cyclic pyranopterin monophosphate synthase: mocs1.
3) Precursor Z => Molybdopterin. Reaction R09395. No gene is listed for this step.
4) Molybdopterin => Adenylated molybdopterin. ATP + Molybdopterin <=> Diphosphate + Adenylated molybdopterin (R09726, EC 2.7.7.75). Catalysed by gephyrin: gphna (117935468), gphnb (117961893).
5) Adenylated molybdopterin => Molybdoenzyme molybdenum cofactor. Adenylated molybdopterin + Molybdate <=> Molybdoenzyme molybdenum cofactor + AMP + H2O (R09735, EC 2.10.1.1). Catalysed by gephyrin: gphna, gphnb.

Reaction sequence 14 (genes listed for only part of it):
1) Octanoyl-[acp] => [Lipoyl-carrier protein E2]-N6-octanoyl-L-lysine. Octanoyl-[acp] + Lipoyl-carrier protein E2 <=> [Lipoyl-carrier protein E2]-N6-octanoyl-L-lysine + Acyl-carrier protein (R12427, EC 2.3.1.181). Catalysed by lipoyltransferase 1: lipt1 (117939831).
2) [Lipoyl-carrier protein E2]-N6-octanoyl-L-lysine => Enzyme N6-(dihydrolipoyl)lysine. [Lipoyl-carrier protein E2]-N6-octanoyl-L-lysine + [Fe-S] cluster scaffold protein carrying a [4Fe-4S]2+ cluster + 2 S-Adenosyl-L-methionine + 2 Reduced [2Fe-2S] ferredoxin + 8 H+ <=> Enzyme N6-(dihydrolipoyl)lysine + [Fe-S] cluster scaffold protein + 2 Hydrogen sulfide + 4 Fe2+ + 2 L-Methionine + 2 5'-Deoxyadenosine + 2 Oxidized [2Fe-2S] ferredoxin (R12423, EC 2.8.1.8). Catalysed by lipoyl synthase: lias (117936095).
3) From the substrate of step 1: Octanoyl-[acp] => [Glycine cleavage system H]-N6-octanoyl-L-lysine. Reaction R12428. No gene is listed for this step.
4) [Glycine cleavage system H]-N6-octanoyl-L-lysine => Dihydrolipoylprotein. [Glycine cleavage system H]-N6-octanoyl-L-lysine + [Fe-S] cluster scaffold protein carrying a [4Fe-4S]2+ cluster + 2 S-Adenosyl-L-methionine + 2 Reduced [2Fe-2S] ferredoxin + 8 H+ <=> Dihydrolipoylprotein + [Fe-S] cluster scaffold protein + 2 Hydrogen sulfide + 4 Fe2+ + 2 L-Methionine + 2 5'-Deoxyadenosine + 2 Oxidized [2Fe-2S] ferredoxin (R12424, EC 2.8.1.8). Catalysed by lipoyl synthase: lias.

Further reactions:
  L-Glutamate => L-Glutamyl-tRNA(Glu). tRNA(Glu) + L-Glutamate + ATP <=> L-Glutamyl-tRNA(Glu) + Diphosphate + AMP (R05578, EC 6.1.1.17). Catalysed by glutamyl-tRNA synthetase: ears2 (117956580); bifunctional glutamyl/prolyl-tRNA synthetase: eprs1 (117945483).
  Malonyl-[acp] methyl ester => 3-Ketoglutaryl-[acp] methyl ester. Malonyl-[acp] methyl ester + Malonyl-[acyl-carrier protein] <=> 3-Ketoglutaryl-[acp] methyl ester + CO2 + Acyl-carrier protein (R10115, EC 2.3.1.179). Catalysed by 3-oxoacyl-[acyl-carrier-protein] synthase II: oxsm (117956833).
  Glutaryl-[acp] methyl ester => 3-Ketopimeloyl-[acp] methyl ester. Glutaryl-[acp] methyl ester + Malonyl-[acyl-carrier protein] <=> 3-Ketopimeloyl-[acp] methyl ester + CO2 + Acyl-carrier protein (R10119, EC 2.3.1.179). Catalysed by 3-oxoacyl-[acyl-carrier-protein] synthase II: oxsm.
  Riboflavin => FMN. ATP + Riboflavin <=> ADP + FMN (R00549, EC 2.7.1.26). Catalysed by riboflavin kinase: rfk (117945529).
  FMN => FAD. ATP + FMN <=> Diphosphate + FAD (R00161, EC 2.7.7.2). Catalysed by FAD synthetase: flad1 (117946722).
  5-Methoxy-2-methyl-3-(all-trans-polyprenyl)benzene-1,4-diol => 3-Demethylubiquinol. 5-Methoxy-2-methyl-3-(all-trans-polyprenyl)benzene-1,4-diol + Reduced acceptor + Oxygen <=> 3-Demethylubiquinol + Acceptor + H2O (R12067, EC 1.14.99.60). Catalysed by 3-demethoxyubiquinol 3-hydroxylase: coq7.
  Cob(II)yrinate a,c diamide => Adenosyl cobyrinate a,c diamide. 2 ATP + 2 Cob(II)yrinate a,c diamide + [Reduced NADPH---hemoprotein reductase] <=> 2 Triphosphate + 2 Adenosyl cobyrinate a,c diamide + [Oxidized NADPH---hemoprotein reductase] (R12184, EC 2.5.1.17). Catalysed by cob(I)alamin adenosyltransferase: mmab (117944196).
  D-Fructose 6-phosphate => D-Mannose 6-phosphate. D-Mannose 6-phosphate <=> D-Fructose 6-phosphate (R00772, EC 5.3.1.8). Catalysed by mannose-6-phosphate isomerase: mpi (117948904).
  D-Mannose 6-phosphate <=> D-Mannose 1-phosphate (R01818, EC 5.4.2.8). Catalysed by phosphomannomutase: pmm2 (117936973), pmm1 (117957479).
  D-Mannose 1-phosphate => GDP-mannose. GTP + D-Mannose 1-phosphate <=> Diphosphate + GDP-mannose (R00885, EC 2.7.7.13). Catalysed by mannose-1-phosphate guanylyltransferase: gmppb (117943384), gmppaa (117952388).
  Dihydropteroate => Dihydrofolate. ATP + Dihydropteroate + L-Glutamate <=> ADP + Orthophosphate + Dihydrofolate (R02237, EC 6.3.2.17). Catalysed by folylpolyglutamate synthase: fpgs (117959228).
  Dihydrofolate <=> Tetrahydrofolate. Tetrahydrofolate + NAD+ <=> Dihydrofolate + NADH + H+ (R00936, EC 1.5.1.3). Catalysed by dihydrofolate reductase: dhfr (117948058), zgc:153031 (117948662).
  Dihydrofolate <=> Tetrahydrofolate. Tetrahydrofolate + NADP+ <=> Dihydrofolate + NADPH + H+ (R00939, EC 1.5.1.3). Catalysed by dihydrofolate reductase: dhfr, zgc:153031.
  2-Oxo-3-hydroxy-4-phosphobutanoate <=> O-Phospho-4-hydroxy-L-threonine. O-Phospho-4-hydroxy-L-threonine + 2-Oxoglutarate <=> 2-Oxo-3-hydroxy-4-phosphobutanoate + L-Glutamate (R05085, EC 2.6.1.52). Catalysed by phosphoserine aminotransferase: psat1 (117944204).
  Pyridoxine phosphate => Pyridoxal phosphate. Pyridoxine phosphate + Oxygen <=> Hydrogen peroxide + Pyridoxal phosphate (R00278, EC 1.4.3.5). Catalysed by pyridoxamine 5'-phosphate oxidase: pnpo (117936535).
  Thiamin monophosphate => Thiamine. Thiamin monophosphate + H2O <=> Thiamine + Orthophosphate (R02135, EC 3.1.3.1). Catalysed by alkaline phosphatase: alp3 (117942498), alpl (117943729), alpi.1 (117950962), alpi.2 (117950963).
  Thiamine => Thiamin diphosphate. ATP + Thiamine <=> AMP + Thiamin diphosphate (R00619, EC 2.7.6.2). Catalysed by thiamine pyrophosphokinase: tpk1 (117937554).
  L-Valine <=> 3-Methyl-2-oxobutanoic acid. L-Valine + 2-Oxoglutarate <=> 3-Methyl-2-oxobutanoic acid + L-Glutamate (R01214, EC 2.6.1.42). Catalysed by branched-chain amino acid aminotransferase: bcat1 (117938794), bcat2 (117957584).
  3-Aminopropanal => beta-Alanine. 3-Aminopropanal + NAD+ + H2O <=> beta-Alanine + NADH + H+ (R00904, EC 1.2.1.3). Catalysed by aldehyde dehydrogenase (NAD+): 117942112, 117946635, aldh3a2b (117955116), aldh16a1 (117957696).
  Dihydrolipoylprotein => Enzyme N6-(dihydrolipoyl)lysine. Dihydrolipoylprotein + Lipoyl-carrier protein E2 <=> Glycine cleavage system H + Enzyme N6-(dihydrolipoyl)lysine (R12432, EC 2.3.1.204). Catalysed by lipoyltransferase 1: lipt1.
  7,8-Dihydroneopterin 3'-triphosphate => 7,8-Dihydroneopterin. 7,8-Dihydroneopterin 3'-triphosphate + 3 H2O <=> 7,8-Dihydroneopterin + 3 Orthophosphate (R04620, EC 3.1.3.1). Catalysed by alkaline phosphatase: alp3, alpl, alpi.1, alpi.2.
  Phylloquinol => Vitamin K1 epoxide. Gla protein + Vitamin K1 epoxide + H2O <=> Gla protein precursor + Phylloquinol + CO2 + Oxygen (R05144, EC 4.1.1.90). Catalysed by vitamin K-dependent gamma-carboxylase: ggcx (117959301).
  Vitamin K1 epoxide => Phylloquinone. Phylloquinone + Oxidized dithiothreitol + H2O <=> Vitamin K1 epoxide + Dithiothreitol (R03511, EC 1.17.4.4). Catalysed by vitamin-K-epoxide reductase (warfarin-sensitive): vkorc1 (117937341), vkorc1l1 (117956082).
  Phylloquinone => Phylloquinol. Phylloquinone + NADH + H+ <=> Phylloquinol + NAD+ (R03816, EC 1.6.5.2). Catalysed by NAD(P)H dehydrogenase (quinone): nqo1 (117941704), 117950570, 117952701, 117952876.
  Heme => Heme O. Heme + H2O + trans,trans-Farnesyl diphosphate <=> Heme O + Diphosphate (R07411, EC 2.5.1.141). Catalysed by heme o synthase: cox10 (117937006).
  Heme O => Heme A. Heme O + H2O + 2 Acceptor <=> Heme A + 2 Reduced acceptor (R07412, EC 1.17.99.9). Catalysed by heme a synthase: cox15 (117960190).
  GTP => 7,8-Dihydroneopterin 3'-triphosphate. GTP + H2O <=> 7,8-Dihydroneopterin 3'-triphosphate + Formate (R00424, EC 3.5.4.16). Catalysed by GTP cyclohydrolase IA: gch2 (117936975), gch1 (117941738).
  7,8-Dihydroneopterin 3'-triphosphate => 6-Pyruvoyltetrahydropterin. 7,8-Dihydroneopterin 3'-triphosphate <=> 6-Pyruvoyltetrahydropterin + Triphosphate (R04286, EC 4.2.3.12). Catalysed by 6-pyruvoyltetrahydropterin/6-carboxytetrahydropterin synthase: pts (117958486).
  6-Pyruvoyltetrahydropterin => Tetrahydrobiopterin. Tetrahydrobiopterin + 2 NADP+ <=> 6-Pyruvoyltetrahydropterin + 2 NADPH + 2 H+ (R08208, EC 1.1.1.153). Catalysed by sepiapterin reductase: spra (117959238).
  Menaquinol => 2,3-Epoxymenaquinone. 2,3-Epoxymenaquinone + Gla protein + H2O <=> Menaquinol + Gla protein precursor + CO2 + Oxygen (R09991, EC 4.1.1.90). Catalysed by vitamin K-dependent gamma-carboxylase: ggcx.
  2,3-Epoxymenaquinone => Menaquinone. 2,3-Epoxymenaquinone + Dithiothreitol <=> Menaquinone + Oxidized dithiothreitol + H2O (R09992, EC 1.17.4.4). Catalysed by vitamin-K-epoxide reductase (warfarin-sensitive): vkorc1, vkorc1l1.
  Menaquinone => Menaquinol. Menaquinone + H+ + NADH <=> Menaquinol + NAD+ (R02964, EC 1.6.5.2). Catalysed by NAD(P)H dehydrogenase (quinone): nqo1, 117950570, 117952701, 117952876.
  NAD+ => NADP+. ATP + NAD+ <=> ADP + NADP+ (R00104, EC 2.7.1.23). Catalysed by NAD+ kinase: nadka (117947542), nadkb (117953578), nadk2 (117959232).
  Dihydrofolate <=> Folate. Dihydrofolate + NAD+ <=> Folate + NADH + H+ (R02235, EC 1.5.1.3). Catalysed by dihydrofolate reductase: dhfr, zgc:153031.
  Folate => Tetrahydrofolate. Tetrahydrofolate + 2 NAD+ <=> Folate + 2 NADH + 2 H+ (R00937, EC 1.5.1.3). Catalysed by dihydrofolate reductase: dhfr, zgc:153031.
  Tetrahydrofolate <=> THF-L-glutamate. ATP + Tetrahydrofolate + L-Glutamate <=> ADP + Orthophosphate + THF-L-glutamate (R00942, EC 6.3.2.17). Catalysed by folylpolyglutamate synthase: fpgs.
  Folate => Tetrahydrofolate. Tetrahydrofolate + 2 NADP+ <=> Folate + 2 NADPH + 2 H+ (R00940, EC 1.5.1.3). Catalysed by dihydrofolate reductase: dhfr, zgc:153031.
  Dihydrofolate <=> Folate. Dihydrofolate + NADP+ <=> Folate + NADPH + H+ (R02236, EC 1.5.1.3). Catalysed by dihydrofolate reductase: dhfr, zgc:153031.
  Enzyme N6-(dihydrolipoyl)lysine <=> Enzyme N6-(lipoyl)lysine. Enzyme N6-(dihydrolipoyl)lysine + NAD+ <=> Enzyme N6-(lipoyl)lysine + NADH + H+ (R07618, EC 1.8.1.4). Catalysed by dihydrolipoyl dehydrogenase: 117948986.
  beta-Carotene => Retinal. beta-Carotene + Oxygen <=> 2 Retinal (R00032, EC 1.13.11.63). Catalysed by beta-carotene 15,15'-dioxygenase: bco1 (117937666).
  Pyridoxal <=> Pyridoxal phosphate. Pyridoxal phosphate + H2O <=> Pyridoxal + Orthophosphate (R00173, EC 3.1.3.74). Catalysed by pyridoxal phosphatase: pdxp (117945355); pyridoxal phosphate phosphatase PHOSPHO2: phospho2 (117943892).
  Pyridoxal <=> Pyridoxal phosphate. ATP + Pyridoxal <=> ADP + Pyridoxal phosphate (R00174, EC 2.7.1.35). Catalysed by pyridoxine kinase: pdxkb (117952969), 117960512.
  L-Methionine => S-Adenosyl-L-methionine. Orthophosphate + Diphosphate + S-Adenosyl-L-methionine <=> ATP + L-Methionine + H2O (R00177, EC 2.5.1.6). Catalysed by S-adenosylmethionine synthetase: 117936528, mat2ab (117944700), mat2b (117955822), mat2al (117959166), mat2aa (117959498), mat1a (117960594).
  Nicotinate => Nicotinate D-ribonucleotide. Nicotinate D-ribonucleotide + Diphosphate + ADP + Orthophosphate <=> Nicotinate + 5-Phospho-alpha-D-ribose 1-diphosphate + ATP + H2O + H+ (R01724, EC 6.3.4.21). Catalysed by nicotinate phosphoribosyltransferase: naprt (117949913).
  Cob(I)alamin => Cobamide coenzyme. ATP + Cob(I)alamin <=> Triphosphate + Cobamide coenzyme (R01492, EC 2.5.1.17). Catalysed by cob(I)alamin adenosyltransferase: mmab.
  Pyridoxine <=> Pyridoxine phosphate. ATP + Pyridoxine <=> ADP + Pyridoxine phosphate (R01909, EC 2.7.1.35). Catalysed by pyridoxine kinase: pdxkb, 117960512.
  Pyridoxine <=> Pyridoxine phosphate. Pyridoxine + Orthophosphate <=> Pyridoxine phosphate + H2O (R01911, EC 3.1.3.74). Catalysed by pyridoxal phosphatase: pdxp; pyridoxal phosphate phosphatase PHOSPHO2: phospho2.
  Retinol <=> Retinal. Retinol + NAD+ <=> Retinal + NADH + H+ (R02124, EC 1.1.1.105). Catalysed by all-trans-retinol dehydrogenase (NAD+): 117954087, 117954095.
  3-(4-Hydroxyphenyl)pyruvate => Homogentisate. 3-(4-Hydroxyphenyl)pyruvate + Oxygen <=> Homogentisate + CO2 (R02521, EC 1.13.11.27). Catalysed by 4-hydroxyphenylpyruvate dioxygenase: hpda (117955506).
  L-Cysteine => [Enzyme]-S-sulfanylcysteine. [Enzyme]-cysteine + L-Cysteine <=> [Enzyme]-S-sulfanylcysteine + L-Alanine (R07460, EC 2.8.1.7). Catalysed by cysteine desulfurase: nfs1 (117942678).
  Retinol <=> Retinal. Retinol + NADP+ <=> Retinal + NADPH + H+ (R08379, EC 1.1.1.300). Catalysed by short-chain dehydrogenase/reductase 3: dhrs3b (117943810); retinol dehydrogenase 12: rdh12 (117935682), si:dkey-73n8.3 (117937551), zgc:112332 (117937552), rdh12l (117937796), si:ch211-107o10.3 (117948795); retinol dehydrogenase 13: 117937452.
  7,8-Dihydrobiopterin => Tetrahydrobiopterin. Tetrahydrobiopterin + NADP+ <=> 7,8-Dihydrobiopterin + NADPH + H+ (R11765, EC 1.5.1.3). Catalysed by dihydrofolate reductase: dhfr, zgc:153031.
  THF-polyglutamate <=> THF-polyglutamate. ATP + THF-polyglutamate(n) + L-Glutamate <=> ADP + Orthophosphate + THF-polyglutamate(n+1) (R04241, EC 6.3.2.17). Catalysed by folylpolyglutamate synthase: fpgs.
  THF-polyglutamate => Tetrahydrofolate. THF-polyglutamate + (n-1) H2O <=> Tetrahydrofolate + (n-1) L-Glutamate (R04242, EC 3.4.19.9). Catalysed by gamma-glutamyl hydrolase: ggh (117937576), zgc:171566 (117944025), gghl (117944298).

Name of this pathway: Biosynthesis of cofactors - Etheostoma cragini (Arkansas darter)
KEGG pathway ecra01240
Class: Pathway map

Modules complete in this genome:
  Ubiquinone biosynthesis, eukaryotes, 4-hydroxybenzoate + polyprenyl-PP => ubiquinone (M00128)
  Adenine ribonucleotide biosynthesis, IMP => ADP,ATP (M00049)
  Pyrimidine ribonucleotide biosynthesis, UMP => UDP/UTP,CDP/CTP (M00052)
  C1-unit interconversion, eukaryotes (M00141)
  Glutathione biosynthesis, glutamate => glutathione (M00118)
  Coenzyme A biosynthesis, pantothenate => CoA (M00120)
  Heme biosynthesis, animals and fungi, glycine => heme (M00868)
  Tetrahydrobiopterin biosynthesis, GTP => BH4 (M00842)
  NAD biosynthesis, tryptophan => quinolinate => NAD (M00912)
